LPL_RA4 (Devlin-Moyer/macaw): Porphyrin and chlorophyll metabolism
Organism: Lactiplantibacillus plantarum WCFS1
6 reactions and 6 genes.

- Oxygen + 2 Bilirubin ⇌ 2 H2O + 2 Biliverdin in the system. Bilirubin:oxygen oxidoreductase (EC 1.3.3.5), encoded by lp_0355.
- H2O + N1-(5-Phospho-alpha-D-ribosyl)-5,6-dimethylbenzimidazole ⇌ Orthophosphate + alpha-Ribazole in the system. alpha-ribazole 5-phosphate phosphatase (EC 3.1.3.73), encoded by lp_0971 or lp_0205.
- ATP + L-Glutamate + tRNA(Glu) ⇌ Diphosphate + AMP + L-Glutamyl-tRNA(Glu) in the system. L-glutamate:tRNA(Glu) ligase (AMP-forming) (EC 6.1.1.17, 6.1.1.24), encoded by lp_0609.
- 2 H+ + Fe-coproporphyrin III ⇌ Coproporphyrin III + Fe2+ in the system. Fe-coproporphyrin-III ferro-lyase (coproporphyrin-III-forming) (EC 4.99.1.9), encoded by lp_1296.
- Protoporphyrin + Fe2+ ⇌ Heme + 2 H+ in the system. protoheme ferro-lyase (protoporphyrin-forming) (EC 4.99.1.1), encoded by lp_1296.
- 4 Oxygen + 5 Reduced acceptor + Heme → 4 H2O + 5 Acceptor + Formaldehyde + Fe2+ + 5-Oxo-delta-bilirubin in the system. protoheme,hydrogen-donor:oxygen oxidoreductase (delta-methene-oxidizing, hydroxylating) (EC 1.14.99.48), encoded by lp_3104.